Glyoxylate and dicarboxylate metabolism in Salmonella enterica subsp enterica serovar Infantis str SARB27
Subsystem of AGORA2 Salmonella enterica subsp enterica serovar Infantis str SARB27, a genome-scale metabolic model of Salmonella enterica subsp enterica serovar Infantis str SARB27, version 2.01. It holds 14 reactions and 37 genes.

- 2-Hydroxy-3-oxoadipate + CO2 <=> 2-Oxoglutarate + glyoxylate + H+ in the cytosol. 2-Hydroxy-3-oxoadipate glyoxylate-lyase (carboxylating), encoded by SEENIN0B_RS17730.
- 2 glyoxylate + H+ => 2-Hydroxy-3-oxopropanoate + CO2 in the cytosol. glyoxalate carboligase (EC 4.1.1.47), encoded by SEENIN0B_RS09305 or WP_001096861.1.
- 3-hydroxypyruvate <=> 2-Hydroxy-3-oxopropanoate in the cytosol. hydroxypyruvate isomerase (EC 5.3.1.22), encoded by SEENIN0B_RS09310 or WP_000943596.1 or SEENIN0B_RS20085.
- 2-Hydroxy-3-oxopropanoate + H+ + NADH => D-glycerate + NAD+ in the cytosol. tartronate semialdehyde reductase irreversible, encoded by (SEENIN0B_RS09315 or SEENIN0B_RS22060 or WP_000178106.1 or WP_000765810.1) or (SEENIN0B_RS09315 or SEENIN0B_RS22060 or WP_000178106.1 or WP_000765810.1).
- ATP + D-glycerate => D-Glycerate 2-phosphate + ADP + H+ in the cytosol. Glycerate Kinase (EC 2.7.1.165, 2.7.1.31), encoded by SEENIN0B_RS14695 or SEENIN0B_RS18395 or WP_000789740.1.
- 2-Hydroxy-3-oxopropanoate + H+ + NADPH <=> D-glycerate + NADP+ in the cytosol. tartronate semialdehyde reductase, NADP (EC 1.1.1.60), encoded by (WP_000765810.1 or WP_000178106.1 or SEENIN0B_RS22060 or SEENIN0B_RS09315) or (WP_000765810.1 or WP_000178106.1 or SEENIN0B_RS22060 or SEENIN0B_RS09315).
- glyoxylate + H2O + NAD+ => 2 H+ + NADH + oxalate(2-) in the cytosol. Glyoxylate Oxidase, encoded by SEENIN0B_RS21385 or WP_000183988.1 or WP_001097677.1 or WP_000153505.1.
- CoA + H+ + L-malate <=> Acetyl-CoA + glyoxylate + H2O in the cytosol. Glyoxylate synthase, reversible (EC 2.3.3.9), encoded by 596155.6.4287_44.peg.
- Formamide <=> hydrogen cyanide + H2O in the cytosol. Formamide hydro-lyase, encoded by SEENIN0B_RS26300 or SEENIN0B_RS26305.
- Formamide + H2O => Formate + Ammonium in the cytosol. formamidase (EC 3.5.1.49), no gene assigned.
- Formate + NAD+ => CO2 + NADH in the cytosol. Formate Dehydrogenase (EC 1.2.1.2), encoded by SEENIN0B_RS14125 or (SEENIN0B_RS14115 or SEENIN0B_RS14110) or SEENIN0B_RS14120 or (SEENIN0B_RS25805 or SEENIN0B_RS25800) or SEENIN0B_RS25790 or SEENIN0B_RS25795 or SEENIN0B_RS25810.
- H+ + (S)-lactaldehyde + NADH <=> (S)-propane-1,2-diol + NAD+ in the cytosol. lacaldehyde reductase (S-propane-1,2-diol forming) (EC 1.1.1.77), encoded by (SEENIN0B_RS20400 or WP_000013566.1 or WP_000009254.1) or (SEENIN0B_RS20400 or WP_000013566.1 or WP_000009254.1).
- 2-phosphonatoglycolate(3-) + H2O => glycolate + phosphate in the cytosol. Phosphoglycolate Phosphatase (EC 3.1.3.18), encoded by WP_000359652.1 or SEENIN0B_RS23210.
- L-tartrate => H2O + Oxaloacetate in the cytosol. L(+)-tartrate dehydratase (EC 4.2.1.32), encoded by SEENIN0B_RS22620 or (SEENIN0B_RS22625 or SEENIN0B_RS10535).